A KEGG organism pathway
Organism: Aegilops tauschii (wheat D) (Eukaryotes > Plants > Monocots > Grass family) (part 5 of 14)
The steps and any description are KEGG's general ones. This genome's genes are matched to them by orthology.

[Reaction sequence 45]
(1) Pantothenate <=> D-4'-Phosphopantothenate. ATP + Pantothenate <=> ADP + D-4'-Phosphopantothenate (R03018, EC 2.7.1.33). Catalysed by type II pantothenate kinase: 109735683.
(2) D-4'-Phosphopantothenate <=> (R)-4'-Phosphopantothenoyl-L-cysteine. ATP + D-4'-Phosphopantothenate + L-Cysteine <=> AMP + Diphosphate + (R)-4'-Phosphopantothenoyl-L-cysteine (R04230, EC 6.3.2.51). Catalysed by phosphopantothenate---cysteine ligase (ATP): 109761447, 109768359.
(3) (R)-4'-Phosphopantothenoyl-L-cysteine <=> Pantetheine 4'-phosphate. (R)-4'-Phosphopantothenoyl-L-cysteine <=> Pantetheine 4'-phosphate + CO2 (R03269, EC 4.1.1.36). Catalysed by phosphopantothenoylcysteine decarboxylase: 109747941, 109776678.
(4) Pantetheine 4'-phosphate <=> Dephospho-CoA. ATP + Pantetheine 4'-phosphate <=> Diphosphate + Dephospho-CoA (R03035, EC 2.7.7.3). Catalysed by pantetheine-phosphate adenylyltransferase: 109746539, 109753842.
(5) Dephospho-CoA <=> CoA. ATP + Dephospho-CoA <=> ADP + CoA (R00130, EC 2.7.1.24). Catalysed by dephospho-CoA kinase: 109738275, 109738644, 109775965.

[Reaction sequence 46]
(1) Pimeloyl-[acyl-carrier protein] <=> 8-Amino-7-oxononanoate. Pimeloyl-[acyl-carrier protein] + L-Alanine <=> 8-Amino-7-oxononanoate + Acyl-carrier protein + CO2 (R10124, EC 2.3.1.47). Catalysed by 8-amino-7-oxononanoate synthase: 109735235.
(2) New starting compound: Pimeloyl-CoA <=> 8-Amino-7-oxononanoate. Pimeloyl-CoA + L-Alanine <=> 8-Amino-7-oxononanoate + CoA + CO2 (R03210, EC 2.3.1.47). Catalysed by 8-amino-7-oxononanoate synthase: 109735235.
(3) 8-Amino-7-oxononanoate <=> 7,8-Diaminononanoate. S-Adenosyl-L-methionine + 8-Amino-7-oxononanoate <=> S-Adenosyl-4-methylthio-2-oxobutanoate + 7,8-Diaminononanoate (R03231, EC 2.6.1.62). Catalysed by bifunctional dethiobiotin synthetase / spermidine---8-amino-7-oxononanoate transaminase: 109759698.
(4) 7,8-Diaminononanoate <=> Dethiobiotin. ATP + 7,8-Diaminononanoate + CO2 <=> ADP + Orthophosphate + Dethiobiotin (R03182, EC 6.3.3.3). Catalysed by bifunctional dethiobiotin synthetase / spermidine---8-amino-7-oxononanoate transaminase: 109759698.
(5) Dethiobiotin <=> Biotin. Dethiobiotin + Sulfur donor + 2 S-Adenosyl-L-methionine + 2 e- + 2 H+ <=> Biotin + 2 L-Methionine + 2 5'-Deoxyadenosine (R01078, EC 2.8.1.6). Catalysed by biotin synthase: 109784222.

[Reaction sequence 47]
(1) Palmitoyl-CoA <=> 3-Dehydrosphinganine. Palmitoyl-CoA + L-Serine <=> 3-Dehydrosphinganine + CoA + CO2 (R01281, EC 2.3.1.50). Catalysed by serine palmitoyltransferase: 109741721, 109776860.
(2) 3-Dehydrosphinganine <=> Sphinganine. Sphinganine + NADP+ <=> 3-Dehydrosphinganine + NADPH + H+ (R02978, EC 1.1.1.102). Catalysed by 3-dehydrosphinganine reductase: 109744851.
(3) Sphinganine <=> Dihydroceramide. Acyl-CoA + Sphinganine <=> CoA + Dihydroceramide (R06517, EC 2.3.1.291). Catalysed by ceramide synthase: 109763657.
(4) Dihydroceramide <=> N-Acylsphingosine. Dihydroceramide + 2 Ferrocytochrome b5 + Oxygen + 2 H+ <=> N-Acylsphingosine + 2 Ferricytochrome b5 + 2 H2O (R06519, EC 1.14.19.17). Catalysed by sphingolipid 4-desaturase/C4-monooxygenase: 109732110.
(5) N-Acylsphingosine <=> Sphingosine. N-Acylsphingosine + H2O <=> Fatty acid + Sphingosine (R01494, EC 3.5.1.23). Catalysed by neutral ceramidase: 109766002, 109766004, 109785808.

[Reaction sequence 48]
(1) (Glc)3 (GlcNAc)2 (Man)9 (Asn)1 <=> (Glc)2 (GlcNAc)2 (Man)9 (Asn)1. H2O + G00009 <=> beta-D-Glucose + G00171 (R05979, EC 3.2.1.106). Catalysed by mannosyl-oligosaccharide glucosidase: 109778661.
(2) (Glc)2 (GlcNAc)2 (Man)9 (Asn)1 <=> (Glc)1 (GlcNAc)2 (Man)9 (Asn)1. H2O + G00171 <=> D-Glucose + G00010 (R05980, EC 3.2.1.207). Catalysed by mannosyl-oligosaccharide alpha-1,3-glucosidase: 109773518.
(3) (Glc)1 (GlcNAc)2 (Man)9 (Asn)1 <=> (GlcNAc)2 (Man)9 (Asn)1. H2O + G00010 <=> D-Glucose + G00011 (R05981, EC 3.2.1.207). Catalysed by mannosyl-oligosaccharide alpha-1,3-glucosidase: 109773518.
(4) (GlcNAc)2 (Man)9 (Asn)1 <=> (GlcNAc)2 (Man)8 (Asn)1. H2O + G00011 <=> D-Mannose + G10694 (R06722, EC 3.2.1.209). Catalysed by endoplasmic reticulum Man9GlcNAc2 1,2-alpha-mannosidase: 109759492.
(5) (GlcNAc)2 (Man)8 (Asn)1 <=> (GlcNAc)2 (Man)5 (Asn)1. G10694 + 3 H2O <=> G00012 + 3 D-Mannose (R12479, EC 3.2.1.113). Catalysed by mannosyl-oligosaccharide alpha-1,2-mannosidase: 109774541.

[Reaction sequence 49]
(1) D-Glucose 1-phosphate <=> UDP-glucose. UTP + D-Glucose 1-phosphate <=> Diphosphate + UDP-glucose (R00289, EC 2.7.7.64, 2.7.7.9). Catalysed by UTP--glucose-1-phosphate uridylyltransferase: 109772292, 109781699; UDP-sugar pyrophosphorylase: 109751835; UTP---glucose-1-phosphate uridylyltransferase: 109752169.
(2) UDP-glucose <=> Amylose. UDP-glucose + Amylose <=> UDP + Amylose (R00292, EC 2.4.1.242). Catalysed by granule-bound starch synthase: 109732118, 109774163.
(3) From the substrate of step 1: D-Glucose 1-phosphate <=> ADP-glucose. ATP + D-Glucose 1-phosphate <=> Diphosphate + ADP-glucose (R00948, EC 2.7.7.27). Catalysed by glucose-1-phosphate adenylyltransferase: 109735794, 109739994, 109742857, 109774926.
(4) ADP-glucose <=> Amylose. ADP-glucose + Amylose <=> ADP + Amylose (R02421, EC 2.4.1.21, 2.4.1.242). Catalysed by starch synthase: 109733324, 109757439, 109760168, 109762317, 109776578, 109782951, 109785899, 109787542; granule-bound starch synthase: 109732118, 109774163.
(5) Amylose <=> Starch (R02110, EC 2.4.1.18). Catalysed by 1,4-alpha-glucan branching enzyme: 109737665, 109740400, 109744483, 109760819, 109760822.

[Reaction sequence 50]
(1) GTP <=> (8S)-3',8-Cyclo-7,8-dihydroguanosine 5'-triphosphate. GTP + S-Adenosyl-L-methionine + Reduced acceptor <=> (8S)-3',8-Cyclo-7,8-dihydroguanosine 5'-triphosphate + 5'-Deoxyadenosine + L-Methionine + Acceptor (R09394, EC 4.1.99.22). Catalysed by GTP 3',8-cyclase: 109742821.
(2) (8S)-3',8-Cyclo-7,8-dihydroguanosine 5'-triphosphate <=> Precursor Z. (8S)-3',8-Cyclo-7,8-dihydroguanosine 5'-triphosphate + H2O <=> Precursor Z + Diphosphate (R11372, EC 4.6.1.17). Catalysed by cyclic pyranopterin monophosphate synthase: 109753904.
(3) Precursor Z <=> Molybdopterin. Precursor Z + 2 Thiocarboxy-[sulfur-carrier protein] <=> Molybdopterin + 2 Sulfur-carrier protein (R09395, EC 2.8.1.12). Catalysed by molybdopterin synthase catalytic subunit: 109754364.
(4) Molybdopterin <=> Adenylated molybdopterin. ATP + Molybdopterin <=> Diphosphate + Adenylated molybdopterin (R09726, EC 2.7.7.75). Catalysed by gephyrin: 109752211.
(5) Adenylated molybdopterin <=> Molybdoenzyme molybdenum cofactor. Adenylated molybdopterin + Molybdate <=> Molybdoenzyme molybdenum cofactor + AMP + H2O (R09735, EC 2.10.1.1). Catalysed by gephyrin: 109752211.

[Reaction sequence 51]
(1) IMP <=> N6-(1,2-Dicarboxyethyl)-AMP. GTP + IMP + L-Aspartate <=> GDP + Orthophosphate + N6-(1,2-Dicarboxyethyl)-AMP (R01135, EC 6.3.4.4). Catalysed by adenylosuccinate synthase: 109764712, 109781220, 109781227.
(2) N6-(1,2-Dicarboxyethyl)-AMP <=> AMP. N6-(1,2-Dicarboxyethyl)-AMP <=> Fumarate + AMP (R01083, EC 4.3.2.2). Catalysed by adenylosuccinate lyase: 109778380.
(3) AMP <=> ADP. ATP + AMP <=> 2 ADP (R00127, EC 2.7.4.3). Catalysed by adenylate kinase: 109733588, 109734610, 109742056, 109750374, 109753222, 109762479, 109770634; adenylate kinase: 109755113.
(4) ADP <=> ATP. ATP + NDP <=> ADP + Nucleoside triphosphate (R00331, EC 2.7.4.6). Catalysed by nucleoside-diphosphate kinase: 109745573, 109752075, 109755276.

[Reaction sequence 52]
(1) 9'-cis-Neoxanthin <=> Xanthoxin. 9'-cis-Neoxanthin + Oxygen <=> Xanthoxin + C25-Allenic-apo-aldehyde (R06952, EC 1.13.11.51). Catalysed by 9-cis-epoxycarotenoid dioxygenase: 109742916, 109749210, 109751445, 109770448, 109770578, 109784162.
(2) New starting compound: 9-cis-Violaxanthin <=> Xanthoxin. 9-cis-Violaxanthin + Oxygen <=> Xanthoxin + C25-Epoxy-apo-aldehyde (R06953, EC 1.13.11.51). Catalysed by 9-cis-epoxycarotenoid dioxygenase: 109742916, 109749210, 109751445, 109770448, 109770578, 109784162.
(3) Xanthoxin <=> Abscisic aldehyde. Xanthoxin + NAD+ <=> Abscisic aldehyde + NADH + H+ (R06954, EC 1.1.1.288). Catalysed by xanthoxin dehydrogenase: 109784728.
(4) Abscisic aldehyde <=> Abscisate. Abscisic aldehyde + H2O + Oxygen <=> Abscisate + Hydrogen peroxide (R06957, EC 1.2.3.14). Catalysed by abscisic-aldehyde oxidase: 109758193, 109782846, 109785188, 109785191.

[Reaction sequence 53]
(1) Phosphoenolpyruvate <=> Oxaloacetate. Reaction R00345 (109749320, 109758293, 109770097, 109776770, 109783802, 109787299), as in step 1 of reaction sequence 36.
(2) Oxaloacetate <=> (S)-Malate. (S)-Malate + NADP+ <=> Oxaloacetate + NADPH + H+ (R00343, EC 1.1.1.82). Catalysed by malate dehydrogenase (NADP+): 109767185.
(3) (S)-Malate <=> Pyruvate + CO2. (S)-Malate + NADP+ <=> Pyruvate + CO2 + NADPH + H+ (R00216, EC 1.1.1.40). Catalysed by malate dehydrogenase (oxaloacetate-decarboxylating)(NADP+): 109738972, 109742405, 109755579, 109782605.
(4) Pyruvate <=> Phosphoenolpyruvate. Reaction R00206 (109774058), as in step 8 of reaction sequence 36.

[Reaction sequence 54]
(1) Glycine + Lipoylprotein <=> [Protein]-S8-aminomethyldihydrolipoyllysine + CO2 (R03425, EC 1.4.4.2). Catalysed by glycine cleavage system P protein (glycine dehydrogenase): 109783847.
(2) [Protein]-S8-aminomethyldihydrolipoyllysine + Tetrahydrofolate <=> Dihydrolipoylprotein + 5,10-Methylenetetrahydrofolate + Ammonia (R04125, EC 2.1.2.10). Catalysed by glycine cleavage system T protein (aminomethyltransferase): 109734312.
(3) Dihydrolipoylprotein <=> Lipoylprotein. Dihydrolipoylprotein + NAD+ <=> Lipoylprotein + NADH + H+ (R03815, EC 1.8.1.4). Catalysed by dihydrolipoyl dehydrogenase: 109767106, 109767658, 109770946.
(4) From the substrate of step 2: Glycine + Tetrahydrofolate <=> Ammonia + 5,10-Methylenetetrahydrofolate. Reaction R01221 (109783847, 109767106, 109767658, 109770946, 109734312, 109748285, 109773349), as in step 10 of reaction sequence 14.

[Reaction sequence 55]
(1) 3-Methyl-2-oxobutanoic acid + Acetyl-CoA <=> alpha-Isopropylmalate. alpha-Isopropylmalate + CoA <=> Acetyl-CoA + 3-Methyl-2-oxobutanoic acid + H2O (R01213, EC 2.3.3.13). Catalysed by 2-isopropylmalate synthase: 109751481, 109758886.
(2) alpha-Isopropylmalate => (2R,3S)-3-Isopropylmalate. alpha-Isopropylmalate <=> 2-Isopropylmaleate + H2O (R03968, EC 4.2.1.33). Catalysed by 3-isopropylmalate/(R)-2-methylmalate dehydratase large subunit: 109778624; 3-isopropylmalate/(R)-2-methylmalate dehydratase small subunit: 109740629. Then: (2R,3S)-3-Isopropylmalate <=> 2-Isopropylmaleate + H2O (R04001, EC 4.2.1.33). Catalysed by 3-isopropylmalate/(R)-2-methylmalate dehydratase large subunit: 109778624; 3-isopropylmalate/(R)-2-methylmalate dehydratase small subunit: 109740629.
(3) (2R,3S)-3-Isopropylmalate <=> 4-Methyl-2-oxopentanoate. (2R,3S)-3-Isopropylmalate + NAD+ <=> (2S)-2-Isopropyl-3-oxosuccinate + NADH + H+ (R04426, EC 1.1.1.85). Catalysed by 3-isopropylmalate dehydrogenase: 109765911. Then: 4-Methyl-2-oxopentanoate + CO2 <=> (2S)-2-Isopropyl-3-oxosuccinate (R01652). Non-enzymatic.

[Reaction sequence 56 (genes listed for only part of it)]
(1) Acetyl-CoA <=> Malonyl-CoA. ATP + Acetyl-CoA + HCO3- <=> ADP + Orthophosphate + Malonyl-CoA (R00742, EC 6.4.1.2). Catalysed by acetyl-CoA carboxylase / biotin carboxylase 1: 109753542, 109754335.
(2) Malonyl-CoA <=> Malonyl-[acyl-carrier protein]. Malonyl-CoA + Acyl-carrier protein <=> CoA + Malonyl-[acyl-carrier protein] (R01626, EC 2.3.1.39). Catalysed by [acyl-carrier-protein] S-malonyltransferase: 109785446.
(3) From the substrate of step 1: Acetyl-CoA <=> Acetyl-[acyl-carrier protein]. Reaction R01624. No gene is listed for this step.
(4) Acetyl-[acyl-carrier protein] + Malonyl-[acyl-carrier protein] <=> Acetoacetyl-[acp]. Reaction R04355 (109733888, 109741331, 109747300, 109752735, 109758063, 109772431, 109782457), as in step 1 of reaction sequence 1.
  Alternative to steps 3-4: Acetyl-CoA + Malonyl-[acyl-carrier protein] <=> Acetoacetyl-[acp]. Acetyl-CoA + Malonyl-[acyl-carrier protein] <=> Acetoacetyl-[acp] + CoA + CO2 (R10707, EC 2.3.1.180). Catalysed by 3-oxoacyl-[acyl-carrier-protein] synthase III: 109782252.

[Reaction sequence 57]
(1) sn-Glycerol 3-phosphate <=> 1-Acyl-sn-glycerol 3-phosphate. sn-Glycerol 3-phosphate + Acyl-CoA <=> 1-Acyl-sn-glycerol 3-phosphate + CoA (R00851, EC 2.3.1.15). Catalysed by glycerol-3-phosphate O-acyltransferase: 109771895; glycerol-3-phosphate O-acyltransferase 3/4: 109767497; glycerol-3-phosphate acyltransferase: 109740321, 109743316, 109744567, 109745940, 109751148, 109756848, 109760226, 109762257, 109766754, 109770082, 109771224, 109771542, 109778965, 109783055.
(2) 1-Acyl-sn-glycerol 3-phosphate <=> Phosphatidate. Phosphatidate + CoA <=> 1-Acyl-sn-glycerol 3-phosphate + Acyl-CoA (R02241, EC 2.3.1.51). Catalysed by 1-acyl-sn-glycerol-3-phosphate acyltransferase: 109732553; lysocardiolipin and lysophospholipid acyltransferase: 109763487; lysophospholipid acyltransferase: 109745146; lysophosphatidic acid acyltransferase / lysophosphatidylinositol acyltransferase: 109740475; TAG lipase / steryl ester hydrolase / phospholipase A2 / LPA acyltransferase: 109745312, 109784727.
(3) Phosphatidate <=> 1,2-Diacyl-sn-glycerol. Phosphatidate + H2O <=> 1,2-Diacyl-sn-glycerol + Orthophosphate (R02239, EC 3.1.3.4). Catalysed by phosphatidate phosphatase LPIN: 109762329, 109763026.
(4) 1,2-Diacyl-sn-glycerol <=> Triacylglycerol. Triacylglycerol + CoA <=> 1,2-Diacyl-sn-glycerol + Acyl-CoA (R02251, EC 2.3.1.20). Catalysed by diacylglycerol O-acyltransferase 1: 109752785, 109765064; diacylglycerol O-acyltransferase 2, plant: 109763503, 109767234, 109770244; diacylglycerol O-acyltransferase 3, plant: 109759239; diacylglycerol/phytol O-acyltransferase: 109753940, 109753941, 109772402.

[Reaction sequence 58]
(1) Octanoyl-[acp] <=> [Lipoyl-carrier protein E2]-N6-octanoyl-L-lysine. Octanoyl-[acp] + Lipoyl-carrier protein E2 <=> [Lipoyl-carrier protein E2]-N6-octanoyl-L-lysine + Acyl-carrier protein (R12427, EC 2.3.1.181). Catalysed by lipoyl(octanoyl) transferase: 109745716, 109757108.
(2) [Lipoyl-carrier protein E2]-N6-octanoyl-L-lysine <=> Enzyme N6-(dihydrolipoyl)lysine. [Lipoyl-carrier protein E2]-N6-octanoyl-L-lysine + [Fe-S] cluster scaffold protein carrying a [4Fe-4S]2+ cluster + 2 S-Adenosyl-L-methionine + 2 Reduced [2Fe-2S] ferredoxin + 8 H+ <=> Enzyme N6-(dihydrolipoyl)lysine + [Fe-S] cluster scaffold protein + 2 Hydrogen sulfide + 4 Fe2+ + 2 L-Methionine + 2 5'-Deoxyadenosine + 2 Oxidized [2Fe-2S] ferredoxin (R12423, EC 2.8.1.8). Catalysed by lipoyl synthase: 109740335, 109770487, 109773419.
(3) From the substrate of step 1: Octanoyl-[acp] <=> [Glycine cleavage system H]-N6-octanoyl-L-lysine. Octanoyl-[acp] + Glycine cleavage system H <=> [Glycine cleavage system H]-N6-octanoyl-L-lysine + Acyl-carrier protein (R12428, EC 2.3.1.181). Catalysed by lipoyl(octanoyl) transferase: 109745716, 109757108; lipoyl(octanoyl) transferase 2: 109760048.
(4) [Glycine cleavage system H]-N6-octanoyl-L-lysine <=> Dihydrolipoylprotein. [Glycine cleavage system H]-N6-octanoyl-L-lysine + [Fe-S] cluster scaffold protein carrying a [4Fe-4S]2+ cluster + 2 S-Adenosyl-L-methionine + 2 Reduced [2Fe-2S] ferredoxin + 8 H+ <=> Dihydrolipoylprotein + [Fe-S] cluster scaffold protein + 2 Hydrogen sulfide + 4 Fe2+ + 2 L-Methionine + 2 5'-Deoxyadenosine + 2 Oxidized [2Fe-2S] ferredoxin (R12424, EC 2.8.1.8). Catalysed by lipoyl synthase: 109740335, 109770487, 109773419.

[Reaction sequence 59]
(1) D-Fructose 6-phosphate <=> D-Glucosamine 6-phosphate. L-Glutamine + D-Fructose 6-phosphate <=> L-Glutamate + D-Glucosamine 6-phosphate (R00768, EC 2.6.1.16). Catalysed by glutamine---fructose-6-phosphate transaminase (isomerizing): 109765718, 109773148.
(2) D-Glucosamine 6-phosphate <=> N-Acetyl-D-glucosamine 6-phosphate. Acetyl-CoA + D-Glucosamine 6-phosphate <=> CoA + N-Acetyl-D-glucosamine 6-phosphate (R02058, EC 2.3.1.4). Catalysed by glucosamine-phosphate N-acetyltransferase: 109762778, 109778798.
(3) N-Acetyl-D-glucosamine 6-phosphate <=> N-Acetyl-alpha-D-glucosamine 1-phosphate (R08193, EC 5.4.2.3). Catalysed by phosphoacetylglucosamine mutase: 109751546.
(4) N-Acetyl-alpha-D-glucosamine 1-phosphate <=> UDP-N-acetyl-alpha-D-glucosamine. UTP + N-Acetyl-alpha-D-glucosamine 1-phosphate <=> Diphosphate + UDP-N-acetyl-alpha-D-glucosamine (R00416, EC 2.7.7.23). Catalysed by UDP-N-acetylglucosamine/UDP-N-acetylgalactosamine diphosphorylase: 109782916.

[Reaction sequence 60]
(1) Chorismate <=> Prephenate (R01715, EC 5.4.99.5). Catalysed by chorismate mutase: 109745855, 109757561, 109757910.
(2) Prephenate <=> L-Arogenate. Oxaloacetate + L-Arogenate <=> L-Aspartate + Prephenate (R01731, EC 2.6.1.78). Catalysed by bifunctional aspartate aminotransferase and glutamate/aspartate-prephenate aminotransferase: 109754578. Alternatively: L-Arogenate + 2-Oxoglutarate <=> Prephenate + L-Glutamate (R07276, EC 2.6.1.79). Catalysed by bifunctional aspartate aminotransferase and glutamate/aspartate-prephenate aminotransferase: 109754578.
(3) L-Arogenate <=> L-Phenylalanine. L-Arogenate <=> L-Phenylalanine + H2O + CO2 (R00691, EC 4.2.1.51, 4.2.1.91). Catalysed by arogenate/prephenate dehydratase: 109740994, 109744157, 109744455, 109744485, 109748350, 109757942, 109757944.

[Reaction sequence 61]
(1) L-Ornithine <=> L-Glutamate 5-semialdehyde. L-Ornithine + 2-Oxoglutarate <=> L-Glutamate 5-semialdehyde + L-Glutamate (R00667, EC 2.6.1.13). Catalysed by ornithine--oxo-acid transaminase: 109760147.
(2) L-Glutamate 5-semialdehyde <=> (S)-1-Pyrroline-5-carboxylate. L-Glutamate 5-semialdehyde <=> (S)-1-Pyrroline-5-carboxylate + H2O (R03314). Non-enzymatic.
(3) (S)-1-Pyrroline-5-carboxylate <=> L-Proline. L-Proline + NAD+ <=> (S)-1-Pyrroline-5-carboxylate + NADH + H+ (R01248, EC 1.5.1.2). Catalysed by pyrroline-5-carboxylate reductase: 109735718, 109764541. Alternatively: L-Proline + NADP+ <=> (S)-1-Pyrroline-5-carboxylate + NADPH + H+ (R01251, EC 1.5.1.2). Catalysed by pyrroline-5-carboxylate reductase: 109735718, 109764541.
(4) L-Proline <=> (S)-1-Pyrroline-5-carboxylate. L-Proline + Quinone <=> (S)-1-Pyrroline-5-carboxylate + Hydroquinone (R01253, EC 1.5.5.2). Catalysed by proline dehydrogenase: 109770177.

[Reaction sequence 62]
(1) 5-(2-Hydroxyethyl)-4-methylthiazole <=> 4-Methyl-5-(2-phosphooxyethyl)thiazole. ATP + 5-(2-Hydroxyethyl)-4-methylthiazole <=> ADP + 4-Methyl-5-(2-phosphooxyethyl)thiazole (R04448, EC 2.7.1.50). Catalysed by hydroxyethylthiazole kinase: 109740551, 109745005.
(2) New starting compound: 4-Amino-5-hydroxymethyl-2-methylpyrimidine <=> 4-Amino-2-methyl-5-(phosphooxymethyl)pyrimidine. ATP + 4-Amino-5-hydroxymethyl-2-methylpyrimidine <=> ADP + 4-Amino-2-methyl-5-(phosphooxymethyl)pyrimidine (R03471, EC 2.7.1.49). Catalysed by hydroxymethylpyrimidine kinase / phosphomethylpyrimidine kinase / thiamine-phosphate diphosphorylase: 109780728.
(3) 4-Amino-2-methyl-5-(phosphooxymethyl)pyrimidine <=> 4-Amino-5-hydroxymethyl-2-methylpyrimidine diphosphate. Reaction R04509 (109780728), as in step 4 of reaction sequence 38.
(4) 4-Amino-5-hydroxymethyl-2-methylpyrimidine diphosphate + 4-Methyl-5-(2-phosphooxyethyl)thiazole <=> Thiamin monophosphate. 4-Amino-5-hydroxymethyl-2-methylpyrimidine diphosphate + 4-Methyl-5-(2-phosphooxyethyl)thiazole <=> Diphosphate + Thiamin monophosphate (R03223, EC 2.5.1.3). Catalysed by hydroxymethylpyrimidine kinase / phosphomethylpyrimidine kinase / thiamine-phosphate diphosphorylase: 109780728.

[Reaction sequence 63]
(1) L-Tryptophan <=> Tryptamine. L-Tryptophan <=> Tryptamine + CO2 (R00685, EC 4.1.1.105, 4.1.1.28). Catalysed by aromatic-L-amino-acid/L-tryptophan decarboxylase: 109734067, 109739063, 109745201, 109748394, 109749033, 109749204, 109751651, 109754049, 109756139, 109756159, 109758274, 109759289, 109759294, 109760837, 109781101, 109782055, 109783548, 109783549.
(2) Tryptamine <=> Serotonin. Tryptamine + [Reduced NADPH---hemoprotein reductase] + Oxygen <=> Serotonin + [Oxidized NADPH---hemoprotein reductase] + H2O (R12659, EC 1.14.14.186). Catalysed by tryptamine 5-hydroxylase: 109739846, 109782705.
(3) Serotonin <=> N-Acetylserotonin. Acetyl-CoA + Serotonin <=> CoA + N-Acetylserotonin (R02911, EC 2.3.1.87). Catalysed by aralkylamine N-acetyltransferase: 109752019, 109764125.
(4) N-Acetylserotonin <=> Melatonin. S-Adenosyl-L-methionine + N-Acetylserotonin <=> S-Adenosyl-L-homocysteine + Melatonin (R03130, EC 2.1.1.4). Catalysed by acetylserotonin O-methyltransferase, plant: 109738391, 109745977, 109748218, 109761943, 109767445, 109777364.

[Reaction sequence 64]
(1) Lycopene <=> delta-Carotene (R06963, EC 5.5.1.18). Catalysed by lycopene epsilon-cyclase: 109738556.
(2) delta-Carotene <=> alpha-Carotene (R06962, EC 5.5.1.19). Catalysed by lycopene beta-cyclase: 109754598.
(3) alpha-Carotene <=> Zeinoxanthin. alpha-Carotene + 2 Reduced ferredoxin + H+ + Oxygen <=> Zeinoxanthin + 2 Oxidized ferredoxin + H2O (R07530, EC 1.14.15.24, 1.14.-.-). Catalysed by beta-carotene 3-hydroxylase: 109759864, 109783558; beta-ring hydroxylase: 109779885.
(4) Zeinoxanthin <=> Lutein. Zeinoxanthin + [Reduced NADPH---hemoprotein reductase] + Oxygen <=> Lutein + [Oxidized NADPH---hemoprotein reductase] + H2O (R07531, EC 1.14.14.158). Catalysed by carotenoid epsilon hydroxylase: 109740072.

[Reaction sequence 65]
(1) Violaxanthin <=> Antheraxanthin. Violaxanthin + Ascorbate <=> Antheraxanthin + Dehydroascorbate + H2O (R07178, EC 1.23.5.1). Catalysed by violaxanthin de-epoxidase: 109771495.
(2) Antheraxanthin <=> Zeaxanthin. Antheraxanthin + Ascorbate <=> Zeaxanthin + Dehydroascorbate + H2O (R07179, EC 1.23.5.1). Catalysed by violaxanthin de-epoxidase: 109771495.
(3) Zeaxanthin <=> Antheraxanthin. Zeaxanthin + 2 Reduced ferredoxin + 2 H+ + Oxygen <=> Antheraxanthin + 2 Oxidized ferredoxin + H2O (R06946, EC 1.14.15.21). Catalysed by zeaxanthin epoxidase: 109743907.
(4) Antheraxanthin <=> Violaxanthin. Antheraxanthin + 2 Reduced ferredoxin + 2 H+ + Oxygen <=> Violaxanthin + 2 Oxidized ferredoxin + H2O (R06947, EC 1.14.15.21). Catalysed by zeaxanthin epoxidase: 109743907.

[Reaction sequence 66]
(1) Lycopene <=> gamma-Carotene (R05341, EC 5.5.1.19). Catalysed by lycopene beta-cyclase: 109754598.
(2) gamma-Carotene <=> beta-Carotene (R03824, EC 5.5.1.19). Catalysed by lycopene beta-cyclase: 109754598.
(3) beta-Carotene => beta-Cryptoxanthin. beta-Carotene + 2 Reduced ferredoxin + H+ + Oxygen <=> beta-Cryptoxanthin + 2 Oxidized ferredoxin + H2O (R07558, EC 1.14.15.24, 1.14.-.-). Catalysed by beta-carotene 3-hydroxylase: 109759864, 109783558; beta-ring hydroxylase: 109779885.
(4) beta-Cryptoxanthin => Zeaxanthin. beta-Cryptoxanthin + 2 Reduced ferredoxin + H+ + Oxygen <=> Zeaxanthin + 2 Oxidized ferredoxin + H2O (R07559, EC 1.14.15.24, 1.14.-.-). Catalysed by beta-carotene 3-hydroxylase: 109759864, 109783558; beta-ring hydroxylase: 109779885.

[Reaction sequence 67]
(1) 3-Phospho-D-glycerate <=> 3-Phosphonooxypyruvate. 3-Phospho-D-glycerate + NAD+ <=> 3-Phosphonooxypyruvate + NADH + H+ (R01513, EC 1.1.1.95). Catalysed by D-3-phosphoglycerate dehydrogenase / 2-oxoglutarate reductase: 109741638, 109760328, 109780286.
(2) 3-Phosphonooxypyruvate <=> O-Phospho-L-serine. O-Phospho-L-serine + 2-Oxoglutarate <=> 3-Phosphonooxypyruvate + L-Glutamate (R04173, EC 2.6.1.52). Catalysed by phosphoserine aminotransferase: 109779077.
(3) O-Phospho-L-serine <=> L-Serine. O-Phospho-L-serine + H2O <=> L-Serine + Orthophosphate (R00582, EC 3.1.3.3). Catalysed by phosphoserine phosphatase: 109757969, 109773382.

[Reaction sequence 68]
(1) L-Glutamate <=> 4-Aminobutanoate. L-Glutamate <=> 4-Aminobutanoate + CO2 (R00261, EC 4.1.1.15). Catalysed by glutamate decarboxylase: 109733272, 109740654, 109743840, 109747718, 109751606, 109763691, 109775662, 109777187.
(2) 4-Aminobutanoate <=> Succinate semialdehyde. 4-Aminobutanoate + Pyruvate <=> Succinate semialdehyde + L-Alanine (R10178, EC 2.6.1.96). Catalysed by 4-aminobutyrate---pyruvate transaminase: 109732675, 109754386.
(3) Succinate semialdehyde <=> Succinate. Succinate semialdehyde + NAD+ + H2O <=> Succinate + NADH + H+ (R00713, EC 1.2.1.24). Catalysed by succinate-semialdehyde dehydrogenase, mitochondrial: 109735776.

[Reaction sequence 69]
(1) L-Methionine <=> S-Adenosyl-L-methionine. Reaction R00177 (109731770, 109745373, 109763766, 109764582, 109764583), as in step 1 of reaction sequence 17.
(2) S-Adenosyl-L-methionine <=> 1-Aminocyclopropane-1-carboxylate. S-Adenosyl-L-methionine <=> 1-Aminocyclopropane-1-carboxylate + 5'-Methylthioadenosine (R00179, EC 4.4.1.14). Catalysed by 1-aminocyclopropane-1-carboxylate synthase: 109742142, 109774526; 1-aminocyclopropane-1-carboxylate synthase 1/2/6: 109756625, 109766279.
(3) 1-Aminocyclopropane-1-carboxylate <=> Ethylene. 1-Aminocyclopropane-1-carboxylate + Ascorbate + Oxygen <=> Ethylene + Cyanide ion + Dehydroascorbate + CO2 + 2 H2O (R07214, EC 1.14.17.4). Catalysed by aminocyclopropanecarboxylate oxidase: 109735112, 109739668, 109746094, 109752652, 109754988, 109754989, 109770324, 109770328, 109772806.

[Reaction sequence 70]
(1) Dimethylallyl diphosphate + Isopentenyl diphosphate <=> Geranyl diphosphate. Dimethylallyl diphosphate + Isopentenyl diphosphate <=> Diphosphate + Geranyl diphosphate (R01658, EC 2.5.1.1). Catalysed by farnesyl diphosphate synthase: 109745355, 109755054, 109777992, 109785308; geranylgeranyl diphosphate synthase, type II: 109732885, 109736634, 109751671, 109766338, 109770604; geranyl diphosphate synthase: 109742431, 109752353.
(2) Geranyl diphosphate + Isopentenyl diphosphate <=> trans,trans-Farnesyl diphosphate. Geranyl diphosphate + Isopentenyl diphosphate <=> Diphosphate + trans,trans-Farnesyl diphosphate (R02003, EC 2.5.1.10). Catalysed by farnesyl diphosphate synthase: 109745355, 109755054, 109777992, 109785308; geranylgeranyl diphosphate synthase, type II: 109732885, 109736634, 109751671, 109766338, 109770604.
(3) trans,trans-Farnesyl diphosphate + Isopentenyl diphosphate <=> Geranylgeranyl diphosphate. trans,trans-Farnesyl diphosphate + Isopentenyl diphosphate <=> Diphosphate + Geranylgeranyl diphosphate (R02061, EC 2.5.1.29). Catalysed by geranylgeranyl diphosphate synthase, type II: 109732885, 109736634, 109751671, 109766338, 109770604.

[Reaction sequence 71]
(1) 1D-myo-Inositol 1,3,4-trisphosphate <=> 1D-myo-Inositol 1,3,4,6-tetrakisphosphate. ATP + 1D-myo-Inositol 1,3,4-trisphosphate <=> ADP + 1D-myo-Inositol 1,3,4,6-tetrakisphosphate (R03429, EC 2.7.1.159). Catalysed by inositol-1,3,4-trisphosphate 5/6-kinase / inositol-tetrakisphosphate 1-kinase: 109732807, 109748791, 109751093, 109759444, 109773428; inositol-1,3,4-trisphosphate 5/6-kinase: 109764293.
(2) 1D-myo-Inositol 1,3,4,6-tetrakisphosphate <=> 1D-myo-Inositol 1,3,4,5,6-pentakisphosphate. ATP + 1D-myo-Inositol 1,3,4,6-tetrakisphosphate <=> ADP + 1D-myo-Inositol 1,3,4,5,6-pentakisphosphate (R03478, EC 2.7.1.140). Catalysed by inositol-polyphosphate multikinase: 109732235.
(3) 1D-myo-Inositol 1,3,4,5,6-pentakisphosphate <=> Phytic acid. Phytic acid + ADP <=> 1D-myo-Inositol 1,3,4,5,6-pentakisphosphate + ATP (R05202, EC 2.7.1.158). Catalysed by inositol-pentakisphosphate 2-kinase: 109752213.

[Reaction sequence 72]
(1) Naringenin <=> Dihydrokaempferol. Naringenin + 2-Oxoglutarate + Oxygen <=> Dihydrokaempferol + Succinate + CO2 (R02444, EC 1.14.11.9). Catalysed by naringenin 3-dioxygenase: 109770765.
(2) Dihydrokaempferol <=> cis-3,4-Leucopelargonidin. cis-3,4-Leucopelargonidin + NADP+ <=> Dihydrokaempferol + NADPH + H+ (R03123, EC 1.1.1.219). Catalysed by bifunctional dihydroflavonol 4-reductase/flavanone 4-reductase: 109757643.
(3) cis-3,4-Leucopelargonidin <=> Pelargonidin. cis-3,4-Leucopelargonidin + 2-Oxoglutarate + Oxygen <=> Pelargonidin + Succinate + CO2 + 2 H2O (R04276, EC 1.14.20.4). Catalysed by anthocyanidin synthase: 109756683.

[Reaction sequence 73]
(1) L-Glutamate <=> L-Glutamyl 5-phosphate. ATP + L-Glutamate <=> ADP + L-Glutamyl 5-phosphate (R00239, EC 2.7.2.11). Catalysed by delta-1-pyrroline-5-carboxylate synthetase: 109751184, 109784000.
(2) L-Glutamyl 5-phosphate <=> L-Glutamate 5-semialdehyde. L-Glutamate 5-semialdehyde + Orthophosphate + NADP+ <=> L-Glutamyl 5-phosphate + NADPH + H+ (R03313, EC 1.2.1.41). Catalysed by delta-1-pyrroline-5-carboxylate synthetase: 109751184, 109784000.
(3) L-Glutamate 5-semialdehyde <=> (S)-1-Pyrroline-5-carboxylate. L-Glutamate 5-semialdehyde <=> (S)-1-Pyrroline-5-carboxylate + H2O (R03314). Non-enzymatic.
(4) (S)-1-Pyrroline-5-carboxylate <=> L-Proline. Reaction R01251 (109735718, 109764541), as in step 3 of reaction sequence 61.

[Reaction sequence 74]
(1) Triacylglycerol <=> 1,2-Diacyl-sn-glycerol. Triacylglycerol + H2O <=> 1,2-Diacyl-sn-glycerol + Fatty acid (R02250, EC 3.1.1.3). Catalysed by TAG lipase / steryl ester hydrolase / phospholipase A2 / LPA acyltransferase: 109745312, 109784727.
(2) 1,2-Diacyl-sn-glycerol <=> 1-Acylglycerol. 1,2-Diacyl-sn-glycerol + H2O <=> 1-Acylglycerol + Fatty acid (R02687, EC 3.1.1.3). Catalysed by TAG lipase / steryl ester hydrolase / phospholipase A2 / LPA acyltransferase: 109745312, 109784727.
(3) 1-Acylglycerol <=> Glycerol. 1-Acylglycerol + H2O <=> Glycerol + Fatty acid (R01351, EC 3.1.1.23). Catalysed by acylglycerol lipase: 109739926, 109757781, 109774498, 109781595, 109786114.

Name of this pathway: Metabolic pathways - Aegilops tauschii (wheat D)
KEGG pathway ats01100
